Pathway: RNA degradation - Bacillus cereus Q1
KEGG pathway bcq03018
Organism: Bacillus cereus Q1 (Prokaryotes > Bacteria > Bacilli > Bacillus)
Genes are placed on KEGG's reference pathway by orthology. The organism may not use every step.
Class: Genetic Information Processing > Folding, sorting and degradation

## Genes
eno (BCQ_4940): enolase [K01689; EC 4.2.1.11]
pnpA (BCQ_3592): polyribonucleotide nucleotidyltransferase [K00962; EC 2.7.7.8]
vacB (BCQ_4934): ribonuclease R [K12573; EC 3.1.13.1]
deaD (BCQ_0263): DEAD/DEAH box helicase [K05592; EC 5.6.2.7]
deaD (BCQ_2392): ATP-dependent RNA helicase [K05592; EC 5.6.2.7]
deaD (BCQ_5301): ATP-dependent RNA helicase [K05592; EC 5.6.2.7]
recQ (BCQ_1554): ATP-dependent DNA helicase Q [K03654; EC 5.6.2.4]
recQ (BCQ_2655): ATP-dependent DNA helicase RecQ [K03654; EC 5.6.2.4]
rho (BCQ_5172): transcription termination factor Rho [K03628]
BCQ_3564: HDIG/HD/KH domain protein [K18682; EC 3.1.-.-]
BCQ_1672: Zn-dependent hydrolase [K12574; EC 3.1.-.-]
BCQ_3583: metallo-beta-lactamase family protein [K12574; EC 3.1.-.-]
BCQ_3766: hydrolase, metallo-beta-lactamase superfamily [K12574; EC 3.1.-.-]
pfk (BCQ_4403): 6-phosphofructokinase [K00850; EC 2.7.1.11]
dnaK (BCQ_4100): chaperone protein dnaK [K04043]
groEL (BCQ_0298): 60 kDa chaperonin (Protein Cpn60) (class I heat-shock protein) [K04077; EC 5.6.1.7]
hfq (BCQ_1689): host factor protein [K03666]
hfq (BCQ_3508): host factor-I protein [K03666]
BCQ_PI185: HfQ protein (RNA-binding protein) [K03666]
ppk (BCQ_3781): polyphosphate kinase [K00937; EC 2.7.4.1]
